The Consensus Genome-Scale Metabolic Model of Yeast (hongzhonglu/digital_cell_course): Tyrosine metabolism
Organism: Saccharomyces cerevisiae S288C
10 reactions and 7 genes.

1. aldehyde dehydrogenase (tryptophol, NAD) (r_0186), EC 1.1.1.-, 1.1.1.1, 1.1.1.284
   H+ + indol-3-ylacetaldehyde + NADH => NAD + tryptophol  (cytoplasm)
   Genes: ADH5 [YBR145W] or SFA1 [YDL168W] or ADH1 [YOL086C]
   Evidence: PMID 12702265

2. aldehyde dehydrogenase (tryptophol, NAD) (r_0187), EC 1.1.1.1
   H+ + indol-3-ylacetaldehyde + NADH => NAD + tryptophol  (mitochondrion)
   Genes: ADH4 [YGL256W] or ADH3 [YMR083W]
   Evidence: PMID 12499363

3. formaldehyde dehydrogenase (r_0443), EC 1.1.1.-, 1.1.1.1, 1.1.1.284
   formaldehyde + glutathione + NAD => H+ + NADH + S-formylglutathione  (cytoplasm)
   Genes: SFA1 [YDL168W]

4. tyrosine transaminase (r_1063), EC 2.6.1.39, 2.6.1.57
   3-(4-hydroxyphenyl)pyruvate + L-glutamate <=> 2-oxoglutarate + L-tyrosine  (cytoplasm)
   Genes: ARO8 [YGL202W]
   Evidence: PMID 9491082, 9491083

5. tyrosine transaminase (r_1065), EC 2.6.1.1
   3-(4-hydroxyphenyl)pyruvate + L-glutamate => 2-oxoglutarate + L-tyrosine  (peroxisome)
   Genes: AAT2 [YLR027C]

6. acid phosphatase / phosphotransferase (r_4368)
   H2O + O(4)-phospho-L-tyrosine => L-tyrosine + phosphate  (cytoplasm)
   Note: added after the Biolog update (PR #149); rhea:30863;O(4)-phospho-L-tyrosine_P Source

7. 4-Hydroxyphenylpyruvate:oxygen oxidoreductase (hydroxylating,decarboxylating) (r_4485), EC 1.13.11.27
   3-(4-hydroxyphenyl)pyruvate + oxygen => carbon dioxide + homogentisate  (cytoplasm)
   Note: added after the Biolog update (PR #149); rhea:16189;L-tyrosine_N Source

8. Homogentisate:oxygen 1,2-oxidoreductase (decyclizing) (r_4486), EC 1.13.11.5
   oxygen + homogentisate => H+ + 4-maleylacetoacetate  (cytoplasm)
   Note: added after the Biolog update (PR #149); rhea:15449;L-tyrosine_N Source

9. 4-Maleylacetoacetate cis-trans-isomerase (r_4487), EC 5.2.1.2
   4-maleylacetoacetate => 4-fumarylacetoacetate  (cytoplasm)
   Note: added after the Biolog update (PR #149); rhea:14817;L-tyrosine_N Source

10. 4-fumarylacetoacetate fumarylhydrolase (r_4488), EC 3.7.1.2
   H2O + 4-fumarylacetoacetate => fumarate + H+ + acetoacetate  (cytoplasm)
   Note: added after the Biolog update (PR #149); rhea:10244;L-tyrosine_N Source

Genes: ADH5, SFA1, ADH1, ADH4, ADH3, ARO8, AAT2